Drug metabolism - cytochrome P450 in Enterococcus hirae
Subsystem of 1354.501 (emmamglass/ProbioticsAndWomensHealth), a genome-scale metabolic model of Enterococcus hirae. It holds 4 reactions and 4 genes.
The model file names no subsystems; reactions are grouped by the subsystem or pathway that their identifiers have in BiGG, VMH, KEGG or MetaCyc, so a group may be only a fragment of its pathway.
Gene identifiers with a prefix, such as reh:H16_B1699, appear to be sequence matches in KEGG and can belong to other species.

reaction | equation | compartment | EC | gene rule | PMID
rxn11834_c: 2-phenyl-1,3-propanediol monocarbamate:NAD+ oxidoreductase | 2-Phenyl-1,3-propanediol monocarbamate + NAD <-> 3-Carbamoyl-2-phenylpropionaldehyde + NADH + H+ | cytosol | 1.1.1.1 | reh:H16_B1699 or efc:EFAU004_00331 or lros:LROSL1_0248 | -
rxn11838_c: 4-hydroxy-5-phenyltetrahydro-1,3-oxazin-2-one:NAD+ oxidoreductase | 4-Hydroxy-5-phenyltetrahydro-1,3-oxazin-2-one + NAD -> 5-Phenyl-1,3-oxazinane-2,4-dione + NADH + H+ | cytosol | 1.1.1.1 | reh:H16_B1699 or efc:EFAU004_00331 or lros:LROSL1_0248 | -
rxn11809_c: alcophosphamide:NAD+ oxidoreductase | Aldophosphamide + NADH + H+ <-> Alcophosphamide + NAD | cytosol | 1.1.1.1 | reh:H16_B1699 or efc:EFAU004_00331 or lros:LROSL1_0248 | -
rxn11808_c: 4-Glutathionyl Cyclophosphamide Hydrolase | GSH + Aldophosphamide <-> 4-Glutathionyl cyclophosphamide + H2O | cytosol | 2.5.1.18 | sar:SAR0971 | -

Genes: reh:H16_B1699, efc:EFAU004_00331, lros:LROSL1_0248, sar:SAR0971